Arachidonic acid metabolism in an organism that the file does not name
Subsystem of halo_keggmodel_40 (Halo-GEM), a genome-scale metabolic model of an organism that the file does not name. It holds 3 reactions and 2 genes.

1. phosphatidylcholine 2-acylhydrolase (R01317), EC 3.1.1.4
   H2O + Phosphatidylcholine ⇌ Arachidonate + 1-Acyl-sn-glycero-3-phosphocholine  (system)
   Genes: g3182
   Note: Included by getKEGGModelFromOrganism (using HMMs)

2. Glutathione: 5-HPETE oxidoreductase (R07034), EC 1.11.1.9
   2 Glutathione + 5(S)-HPETE → H2O + Glutathione disulfide + 5(S)-HETE  (system)
   Genes: g0857
   Note: Included by getKEGGModelFromOrganism (using HMMs)

3. Glutathione: 15-HPETE oxidoreductase (R07035), EC 1.11.1.9
   2 Glutathione + 15(S)-HPETE → H2O + Glutathione disulfide + (15S)-15-Hydroxy-5,8,11-cis-13-trans-eicosatetraenoate  (system)
   Genes: g0857
   Note: Included by getKEGGModelFromOrganism (using HMMs)